Valine, leucine and isoleucine biosynthesis in Gardnerella vaginalis
Subsystem of 2702.436 (emmamglass/bacterialvaginosis_interactions), a genome-scale metabolic model of Gardnerella vaginalis. It holds 3 reactions and 3 genes.
The model file names no subsystems; reactions are grouped by the subsystem or pathway that their identifiers have in BiGG, VMH, KEGG or MetaCyc, so a group may be only a fragment of its pathway.
Gene identifiers with a prefix, such as gvg:HMPREF0421_20798, appear to be sequence matches in KEGG and can belong to other species.

1. Valine--Pyruvate Aminotransferase, EC 2.6.1.66
   L-Valine + Pyruvate ⇌ 3-Methyl-2-oxobutanoate + L-Alanine  (cytosol)
   Genes: gvg:HMPREF0421_20798 or gva:HMPREF0424_1311

2. Acetolactate Synthase, EC 2.2.1.6
   Pyruvate + H+ + 2-Oxobutyrate ⇌ CO2 + 2-Aceto-2-hydroxybutanoate  (cytosol)
   Genes: gvg:HMPREF0421_20896

3. (S)-2-acetolactate pyruvate-lyase (carboxylating), EC 2.2.1.6, 4.1.3.18
   2 Pyruvate + H+ → CO2 + (2S)-2-hydroxy-2-methyl-3-oxobutanoate  (cytosol)
   Genes: gvg:HMPREF0421_20896

Genes: gvg:HMPREF0421_20798, gva:HMPREF0424_1311, gvg:HMPREF0421_20896